Aromatic Compound degradation in an organism or community that the file does not name
Subsystem of JX_bin_23_pep (JianfengLiu1/Biohydrogen_GEMs_iMeta), a genome-scale metabolic model of an organism or community that the file does not name. It holds 4 reactions.
The model file names no subsystems; reactions are grouped by the subsystem or pathway that their identifiers have in BiGG, VMH, KEGG or MetaCyc, so a group may be only a fragment of its pathway.

1. Benzoylsuccinyl-CoA thiolase
   Coenzyme A + 4 H+ + O-Succinylbenzoyl-CoA <=> Benzoyl-CoA + Succinyl-CoA  (cytosol)
   MetaNetX MNXR96324

2. Succinyl:benzoate CoA transferase
   Benzoate + 4 H+ + Succinyl-CoA <=> Benzoyl-CoA + Succinate  (cytosol)
   MetaNetX MNXR104614

3. Succinyl:4-hydroxybenzoate CoA transferase
   4-Hydroxybenzoate + Succinyl-CoA <=> 4 hydroxybenoyl CoA + Succinate  (cytosol)

4. 4-hydroxybenzoylCoA reducatse
   4 hydroxybenoyl CoA + Ferredoxin (reduced form 4:2) + 6 H+ => Ferredoxin (oxidized form 4:2) + Benzoyl-CoA + H2O  (cytosol)